One subsystem of EMBL GEMs Actinomyces cardiffensis F0333, a genome-scale metabolic model of Actinomyces cardiffensis F0333: 10 reactions and 10 genes.
The model file names no subsystems; reactions are grouped by the subsystem or pathway that their identifiers have in BiGG, VMH, KEGG or MetaCyc, so a group may be only a fragment of its pathway.

reaction | equation | compartment | EC | gene rule | PMID
Glucose 6-phosphate dehydrogenase | D-Glucose 6-phosphate + NADP+ <=> 6-phospho-D-glucono-1,5-lactone + H+ + NADPH | cytosol | 1.1.1.49 | zwf [WP_005963751_1] | -
6-phosphogluconolactonase | 6-phospho-D-glucono-1,5-lactone + H2O => 6-Phospho-D-gluconate + H+ | cytosol | 3.1.1.31 | pgl [WP_005963756_1] | -
Phosphogluconate dehydrogenase | 6-Phospho-D-gluconate + NADP+ => CO2 + NADPH + D-Ribulose 5-phosphate | cytosol | 1.1.1.44 | gndA [WP_040313583_1] | -
Ribulose 5-phosphate 3-epimerase | D-Ribulose 5-phosphate <=> D-Xylulose 5-phosphate | cytosol | 5.1.3.1 | rpe [WP_005963671_1] | -
Transketolase | Alpha-D-Ribose 5-phosphate + D-Xylulose 5-phosphate <=> Glyceraldehyde 3-phosphate + Sedoheptulose 7-phosphate | cytosol | 2.2.1.1 | tkt [WP_005963745_1] | -
Transaldolase | Glyceraldehyde 3-phosphate + Sedoheptulose 7-phosphate <=> D-Erythrose 4-phosphate + D-Fructose 6-phosphate | cytosol | 2.2.1.2 | FFA61_RS01815 [WP_005962169_1] | -
Sedoheptulose 1,7-bisphosphate D-glyceraldehyde-3-phosphate-lyase | Sedoheptulose 1,7-bisphosphate <=> Dihydroxyacetone phosphate + D-Erythrose 4-phosphate | cytosol | 4.1.2.13 | - | -
Transketolase | D-Erythrose 4-phosphate + D-Xylulose 5-phosphate <=> D-Fructose 6-phosphate + Glyceraldehyde 3-phosphate | cytosol | 2.2.1.1 | tkt [WP_005963745_1] | -
Phosphofructokinase (s7p) | ATP + Sedoheptulose 7-phosphate => ADP + H+ + Sedoheptulose 1,7-bisphosphate | cytosol | 2.7.1.11 | FFA61_RS08455 [WP_005962989_1] or FFA61_RS01965 [WP_040313518_1] | -
Ribose-5-phosphate isomerase | Alpha-D-Ribose 5-phosphate <=> D-Ribulose 5-phosphate | cytosol | 5.3.1.6 | FFA61_RS02620 [WP_005961905_1] or FFA61_RS08965 [WP_005962695_1] | -

Subsystem: Pentose phosphate pathway